Path2Models BMID000000140929: Caprolactam degradation
Organism: Desulfotomaculum reducens (strain MI-1)
1 reaction and 4 genes.
The model assigns no subsystems; reactions are grouped by the KEGG pathway of their KEGG reaction, so a group may be only a fragment of its pathway. Arrows are two-way because the pipeline did not curate directions.

- H(+) + NADH(2-) + 3-oxoadipyl-CoA(5-) <=> 3-hydroxyadipyl-CoA + NAD(+) in the intracellular. (S)-3-hydroxyacyl-CoA:NAD+ oxidoreductase (EC 1.1.1.157, 1.1.1.35), encoded by Dred_1493 or Dred_1780 or Dred_1890 or MetaCyc_GHP6_1546_MONOMER.

Genes: Dred_1493, Dred_1780, Dred_1890, MetaCyc_GHP6_1546_MONOMER